Sinorhizobium meliloti 1021 SEED model (ModelSEED/ProjectNotebooks): Lysine Biosynthesis DAP Pathway
Organism: Sinorhizobium meliloti 1021
6 reactions and 8 genes.

1. L-Aspartate-4-semialdehyde hydro-lyase (adding pyruvate and, EC 4.2.1.52
   Pyruvate + L-Aspartate4-semialdehyde → 2 H2O + H+ + Dihydrodipicolinate  (cytosol)
   Genes: (peg.2353) or (peg.4406) or (peg.4775)

2. 2,3,4,5-Tetrahydrodipicolinate:NADP+ oxidoreductase, EC 1.3.1.26
   NADP + tetrahydrodipicolinate ⇌ NADPH + H+ + Dihydrodipicolinate  (cytosol)
   Genes: peg.1455

3. N-Succinyl-LL-2,6-diaminoheptanedioate amidohydrolase, EC 3.5.1.18
   H2O + N-Succinyl-L-2,6-diaminopimelate ⇌ Succinate + LL-2,6-Diaminopimelate  (cytosol)
   Genes: peg.1719

4. LL-2,6-Diaminoheptanedioate 2-epimerase, EC 5.1.1.7
   LL-2,6-Diaminopimelate ⇌ meso-2,6-Diaminopimelate  (cytosol)
   Genes: peg.4533

5. meso-2,6-Diaminoheptanedioate carboxy-lyase, EC 4.1.1.20
   H+ + meso-2,6-Diaminopimelate → CO2 + L-Lysine  (cytosol)
   Genes: peg.3943

6. Succinyl-CoA:2,3,4,5-tetrahydropyridine-2,6-dicarboxylate, EC 2.3.1.117
   H2O + Succinyl-CoA + tetrahydrodipicolinate ⇌ CoA + N-Succinyl-L-2-amino-6-oxopimelate  (cytosol)
   Genes: peg.1727